One subsystem of AGORA2 Salmonella enterica subsp enterica serovar Montevideo str 556152, a genome-scale metabolic model of Salmonella enterica subsp enterica serovar Montevideo str 556152, version 2.01: 204 reactions and 65 genes (part 2 of 2).

- Glycerol 3-phosphate + H+ + fa1coa,Iso-C14:0 CoA Isotetradecanoyl-CoA => 1-isotetradecanoyl-sn-glycerol 3-phosphate (12-methyl-tridecanoyl, iso-C14) + CoA in the cytosol. isotetradecanoyl-glycerol-3-phosphate O-acyltransferase (EC 2.3.1.15), encoded by (WP_001272785.1 or SEEM6152_RS30575) or (SEEM6152_RS31730 and SEEM6152_RS28125).
- 1-isotetradecanoyl-sn-glycerol 3-phosphate (12-methyl-tridecanoyl, iso-C14) + fa1coa,Iso-C14:0 CoA Isotetradecanoyl-CoA => CoA + H+ + 1,2-diisotetradecanoyl-sn-glycerol 3-phosphate (12-methyl-tridecanoyl, iso-C14) in the cytosol. isotetradecanoyl-1-acylglycerol-3-phosphate O-acyltransferase (EC 2.3.1.51), encoded by SEEM6152_RS31900.
- CTP + H+ + 1,2-diisotetradecanoyl-sn-glycerol 3-phosphate (12-methyl-tridecanoyl, iso-C14) => CDP-1,2-diisotetradecanoylglycerol (12-methyl-tridecanoyl, iso-C14) + Diphosphate in the cytosol. isotetradecanoyl-phosphatidate cytidylyltransferase (EC 2.7.7.41), encoded by SEEM6152_RS33510 or WP_000922425.1.
- CDP-1,2-diisotetradecanoylglycerol (12-methyl-tridecanoyl, iso-C14) + Glycerol 3-phosphate => CMP + H+ + Phosphatidylglycerophosphate (12-methyltridecanoyl, iso-C14) in the cytosol. isotetradecanoyl-CDPdiacylglycerolsn-glycerol-3-phosphate 3-phosphatidyltransferase (EC 2.7.8.5), encoded by WP_001160195.1 or SEEM6152_RS35640.
- H2O + Phosphatidylglycerophosphate (12-methyltridecanoyl, iso-C14) => Phosphatidylglycerol (12-methyltridecanoyl, iso-C14) + phosphate in the cytosol. isotetradecanoyl-Phosphatidylglycerophosphate phosphohydrolase (EC 3.1.3.27), encoded by (SEEM6152_RS40500 or WP_000154059.1) or (WP_000948651.1 or SEEM6152_RS31480).
- CDP-1,2-diisotetradecanoylglycerol (12-methyl-tridecanoyl, iso-C14) + L-serine => CMP + H+ + Phosphatidylserine (12-methyl-tridecanoyl, iso-C14) in the cytosol. isotetradecanoyl-CDPdiacylglycerol-serine O-phosphatidyltransferase (EC 2.7.8.8), encoded by SEEM6152_RS36940.
- H+ + Phosphatidylserine (12-methyl-tridecanoyl, iso-C14) => CO2 + Phosphatidylethanolamine (12-methyl-tridecanoyl, iso-C14) in the cytosol. isotetradecanoyl-phosphatidylserine decarboxylase (EC 4.1.1.65), encoded by SEEM6152_RS30005.
- Glycerol 3-phosphate + H+ + fa3coa,Iso-C15:0 CoA Isopentadecanoyl-CoA => 1-isopentadecanoyl-sn-glycerol 3-phosphate (13-methyl-tetradecanoyl, iso-C15) + CoA in the cytosol. isopentadecanoyl-glycerol-3-phosphate O-acyltransferase (EC 2.3.1.15), encoded by (SEEM6152_RS30575 or WP_001272785.1) or (SEEM6152_RS28125 and SEEM6152_RS31730).
- 1-isopentadecanoyl-sn-glycerol 3-phosphate (13-methyl-tetradecanoyl, iso-C15) + fa3coa,Iso-C15:0 CoA Isopentadecanoyl-CoA => CoA + H+ + 1,2-diisopentadecanoyl-sn-glycerol 3-phosphate (13-methyl-tetradecanoyl, iso-C15) in the cytosol. isopentadecanoyl-1-acylglycerol-3-phosphate O-acyltransferase (EC 2.3.1.51), encoded by SEEM6152_RS31900.
- CTP + H+ + 1,2-diisopentadecanoyl-sn-glycerol 3-phosphate (13-methyl-tetradecanoyl, iso-C15) => CDP-1,2-diisopentadecanoylglycerol (13-methyl-tetradecanoyl, iso-C15) + Diphosphate in the cytosol. isopentadecanoyl-phosphatidate cytidylyltransferase (EC 2.7.7.41), encoded by SEEM6152_RS33510 or WP_000922425.1.
- CDP-1,2-diisopentadecanoylglycerol (13-methyl-tetradecanoyl, iso-C15) + Glycerol 3-phosphate => CMP + H+ + Phosphatidylglycerophosphate (13-methyltetradecanoyl, iso-C15) in the cytosol. isopentadecanoyl-CDPdiacylglycerolsn-glycerol-3-phosphate 3-phosphatidyltransferase (EC 2.7.8.5), encoded by WP_001160195.1 or SEEM6152_RS35640.
- H2O + Phosphatidylglycerophosphate (13-methyltetradecanoyl, iso-C15) => Phosphatidylglycerol (13-methyltetradecanoyl, iso-C15) + phosphate in the cytosol. isopentadecanoyl-Phosphatidylglycerophosphate phosphohydrolase (EC 3.1.3.27), encoded by (WP_000154059.1 or SEEM6152_RS40500) or (SEEM6152_RS31480 or WP_000948651.1).
- CDP-1,2-diisopentadecanoylglycerol (13-methyl-tetradecanoyl, iso-C15) + L-serine => CMP + H+ + Phosphatidylserine (13-methyl-tetradecanoyl, iso-C15) in the cytosol. isopentadecanoyl-CDPdiacylglycerol-serine O-phosphatidyltransferase (EC 2.7.8.8), encoded by SEEM6152_RS36940.
- H+ + Phosphatidylserine (13-methyl-tetradecanoyl, iso-C15) => CO2 + Phosphatidylethanolamine (13-methyl-tetradecanoyl, iso-C15) in the cytosol. isopentadecanoyl-phosphatidylserine decarboxylase (EC 4.1.1.65), encoded by SEEM6152_RS30005.
- Glycerol 3-phosphate + H+ + fa6coa,Iso-C16:0 CoA Isohexadecanoyl-CoA => 1-isohexadecanoyl-sn-glycerol 3-phosphate (14-methyl-pentadecanoyl, iso-C16) + CoA in the cytosol. isohexadecanoyl-glycerol-3-phosphate O-acyltransferase (EC 2.3.1.15), encoded by (SEEM6152_RS30575 or WP_001272785.1) or (SEEM6152_RS31730 and SEEM6152_RS28125).
- 1-isohexadecanoyl-sn-glycerol 3-phosphate (14-methyl-pentadecanoyl, iso-C16) + fa6coa,Iso-C16:0 CoA Isohexadecanoyl-CoA => CoA + H+ + 1,2-diisohexadecanoyl-sn-glycerol 3-phosphate (14-methyl-pentadecanoyl, iso-C16) in the cytosol. isohexadecanoyl-1-acylglycerol-3-phosphate O-acyltransferase (EC 2.3.1.51), encoded by SEEM6152_RS31900.
- CTP + H+ + 1,2-diisohexadecanoyl-sn-glycerol 3-phosphate (14-methyl-pentadecanoyl, iso-C16) => CDP-1,2-diisohexadecanoylglycerol (14-methyl-pentadecanoyl, iso-C16) + Diphosphate in the cytosol. isohexadecanoyl-phosphatidate cytidylyltransferase (EC 2.7.7.41), encoded by SEEM6152_RS33510 or WP_000922425.1.
- CDP-1,2-diisohexadecanoylglycerol (14-methyl-pentadecanoyl, iso-C16) + Glycerol 3-phosphate => CMP + H+ + Phosphatidylglycerophosphate (14-methylpentadecanoyl, iso-C16) in the cytosol. isohexadecanoyl-CDPdiacylglycerolsn-glycerol-3-phosphate 3-phosphatidyltransferase (EC 2.7.8.5), encoded by SEEM6152_RS35640 or WP_001160195.1.
- H2O + Phosphatidylglycerophosphate (14-methylpentadecanoyl, iso-C16) => Phosphatidylglycerol (14-methylpentadecanoyl, iso-C16) + phosphate in the cytosol. isohexadecanoyl-Phosphatidylglycerophosphate phosphohydrolase (EC 3.1.3.27), encoded by (WP_000154059.1 or SEEM6152_RS40500) or (SEEM6152_RS31480 or WP_000948651.1).
- CDP-1,2-diisohexadecanoylglycerol (14-methyl-pentadecanoyl, iso-C16) + L-serine => CMP + H+ + Phosphatidylserine (14-methyl-pentadecanoyl, iso-C16) in the cytosol. isohexadecanoyl-CDPdiacylglycerol-serine O-phosphatidyltransferase (EC 2.7.8.8), encoded by SEEM6152_RS36940.
- H+ + Phosphatidylserine (14-methyl-pentadecanoyl, iso-C16) => CO2 + Phosphatidylethanolamine (14-methyl-pentadecanoyl, iso-C16) in the cytosol. isohexadecanoyl-phosphatidylserine decarboxylase (EC 4.1.1.65), encoded by SEEM6152_RS30005.
- Glycerol 3-phosphate + fa11coa, Iso-C17:0 CoA Isoheptadecanoyl-CoA => 1-isoheptadecanoyl-sn-glycerol 3-phosphate (15-methyl-hexadecanoyl, iso-C17) + CoA in the cytosol. isoheptadecanoyl-glycerol-3-phosphate O-acyltransferase (EC 2.3.1.15), encoded by (WP_001272785.1 or SEEM6152_RS30575) or (SEEM6152_RS28125 and SEEM6152_RS31730).
- 1-isoheptadecanoyl-sn-glycerol 3-phosphate (15-methyl-hexadecanoyl, iso-C17) + fa11coa, Iso-C17:0 CoA Isoheptadecanoyl-CoA => CoA + 1,2-diisoheptadecanoyl-sn-glycerol 3-phosphate (15-methyl-hexadecanoyl, iso-C17) in the cytosol. isoheptadecanoyl-1-acylglycerol-3-phosphate O-acyltransferase (EC 2.3.1.51), encoded by SEEM6152_RS31900.
- CTP + H+ + 1,2-diisoheptadecanoyl-sn-glycerol 3-phosphate (15-methyl-hexadecanoyl, iso-C17) => CDP-1,2-diisoheptadecanoylglycerol (15-methyl-hexadecanoyl, iso-C17) + Diphosphate in the cytosol. isoheptadecanoyl-phosphatidate cytidylyltransferase (EC 2.7.7.41), encoded by SEEM6152_RS33510 or WP_000922425.1.
- CDP-1,2-diisoheptadecanoylglycerol (15-methyl-hexadecanoyl, iso-C17) + Glycerol 3-phosphate => CMP + H+ + Phosphatidylglycerophosphate (15-methyl-hexadecanoyl, iso-C17) in the cytosol. isoheptadecanoyl-CDPdiacylglycerolsn-glycerol-3-phosphate 3-phosphatidyltransferase (EC 2.7.8.5), encoded by SEEM6152_RS35640 or WP_001160195.1.
- H2O + Phosphatidylglycerophosphate (15-methyl-hexadecanoyl, iso-C17) => Phosphatidylglycerol (15-methyl-hexadecanoyl, iso-C17) + phosphate in the cytosol. isoheptadecanoyl-Phosphatidylglycerophosphate phosphohydrolase (EC 3.1.3.27), encoded by (WP_000154059.1 or SEEM6152_RS40500) or (SEEM6152_RS31480 or WP_000948651.1).
- CDP-1,2-diisoheptadecanoylglycerol (15-methyl-hexadecanoyl, iso-C17) + L-serine => CMP + H+ + Phosphatidylserine (15-methyl-hexadecanoyl, iso-C17) in the cytosol. isoheptadecanoyl-CDPdiacylglycerol-serine O-phosphatidyltransferase (EC 2.7.8.8), encoded by SEEM6152_RS36940.
- H+ + Phosphatidylserine (15-methyl-hexadecanoyl, iso-C17) => CO2 + Phosphatidylethanolamine (15-methyl-hexadecanoyl, iso-C17) in the cytosol. isoheptadecanoyl-phosphatidylserine decarboxylase (EC 4.1.1.65), encoded by SEEM6152_RS30005.
- Glycerol 3-phosphate + NAD+ <=> Dihydroxyacetone phosphate + H+ + NADH in the cytosol. Glycerol-3-Phosphate Dehydrogenase (NAD) (EC 1.1.1.94), encoded by SEEM6152_RS42360 or SEEM6152_RS42360.
- Dihydroxyacetone phosphate + H2O => glycerone + phosphate in the cytosol. Alkaline Phosphatase (EC 3.1.3.1), encoded by WP_000985570.1 or WP_000217906.1.
- Acyl coenzyme A + Dihydroxyacetone phosphate <=> 1-acylglycerone 3-phosphate(2-) + CoA + H+ in the cytosol. Acyl-CoA:glycerone-phosphate O-acyltransferase, encoded by SEEM6152_RS30730 or WP_001122767.1.
- Glycerol 3-phosphate + NADP+ => Dihydroxyacetone phosphate + H+ + NADPH in the cytosol. glycerol-3-phosphate dehydrogenase (NADP) (EC 1.1.1.94), encoded by SEEM6152_RS42360 or SEEM6152_RS42360.
- Glycerol 3-phosphate + Ubiquinone-8 => Dihydroxyacetone phosphate + Ubiquinol-8 in the cytosol. glycerol-3-phosphate dehydrogenase (ubiquinone-8) (EC 1.1.99.5), encoded by WP_000448178.1.
- Glycerol 3-phosphate + Menaquinone 8 => Dihydroxyacetone phosphate + Menaquinol 8 in the cytosol. glycerol-3-phosphate dehydrogenase (menaquinone-8) (EC 1.1.99.5), encoded by SEEM6152_RS34655 or (SEEM6152_RS33270 and (WP_000667152.1 or SEEM6152_RS33265)).
- 2-Demethylmenaquinone 8 + Glycerol 3-phosphate => 2-Demethylmenaquinol 8 + Dihydroxyacetone phosphate in the cytosol. glycerol-3-phosphate dehydrogenase (demethylmenaquinone-8) (EC 1.1.99.5), encoded by SEEM6152_RS34655 or (SEEM6152_RS33270 and (SEEM6152_RS33265 or WP_000667152.1)).
- FAD + Glycerol 3-phosphate => Dihydroxyacetone phosphate + FADH2 in the cytosol. glycerol 3 phosphate dehydrogenase FAD irreversible, encoded by (WP_000667152.1 or SEEM6152_RS33265) or SEEM6152_RS34655 or SEEM6152_RS33270 or WP_000448178.1.
- CDP-1,2-ditetradecanoylglycerol + L-serine => CMP + H+ + phosphatidylserine (ditetradecanoyl, n-C14:0) in the cytosol. Phosphatidylserine syntase (n-C14:0) (EC 2.7.8.8), encoded by SEEM6152_RS36940.
- H+ + phosphatidylserine (ditetradecanoyl, n-C14:0) => CO2 + phosphatidylethanolamine (ditetradecanoyl, n-C14:0) in the cytosol. Phosphatidylserine decarboxylase (n-C14:0) (EC 4.1.1.65), encoded by SEEM6152_RS30005.
- N-Acyl-L-amino acid + H2O <=> R total + H+ + L-2-Amino acid in the cytosol. N-Acyl-L-amino-acid amidohydrolase, encoded by WP_001277825.1.
- ATP + CoA + Pimelate => AMP + Pimeloyl-CoA + Diphosphate in the cytosol. 6-carboxyhexanoate-CoA ligase (EC 6.2.1.14), no gene assigned.
- 1,2-Diacyl-sn-glycerol (didodecanoyl, n-C12:0) + ATP => ADP + H+ + 1,2-didodecanoyl-sn-glycerol 3-phosphate in the cytosol. diacylglycerol kinase (n-C12:0) (EC 2.7.1.107), encoded by SEEM6152_RS30570 or WP_000002900.1.
- 1,2-Diacyl-sn-glycerol (ditetradecanoyl, n-C14:0) + ATP => ADP + H+ + 1,2-ditetradecanoyl-sn-glycerol 3-phosphate in the cytosol. diacylglycerol kinase (n-C14:0) (EC 2.7.1.107), encoded by WP_000002900.1 or SEEM6152_RS30570.
- 1,2-Diacyl-sn-glycerol (ditetradec-7-enoyl, n-C14:1) + ATP => ADP + H+ + 1,2-ditetradec-7-enoyl-sn-glycerol 3-phosphate in the cytosol. diacylglycerol kinase (n-C14:1) (EC 2.7.1.107), encoded by SEEM6152_RS30570 or WP_000002900.1.
- 1,2-Diacyl-sn-glycerol (dihexadecanoyl, n-C16:0) + ATP => ADP + H+ + 1,2-dihexadecanoyl-sn-glycerol 3-phosphate in the cytosol. diacylglycerol kinase (n-C16:0) (EC 2.7.1.107), encoded by SEEM6152_RS30570 or WP_000002900.1.
- 1,2-Diacyl-sn-glycerol (dihexadec-9-enoyl, n-C16:1) + ATP => ADP + H+ + 1,2-dihexadec-9-enoyl-sn-glycerol 3-phosphate in the cytosol. diacylglycerol kinase (n-C16:1) (EC 2.7.1.107), encoded by SEEM6152_RS30570 or WP_000002900.1.
- 1,2-Diacyl-sn-glycerol (dioctadecanoyl, n-C18:0) + ATP => ADP + H+ + 1,2-dioctadecanoyl-sn-glycerol 3-phosphate in the cytosol. diacylglycerol kinase (n-C18:0) (EC 2.7.1.107), encoded by WP_000002900.1 or SEEM6152_RS30570.
- 1,2-Diacyl-sn-glycerol (dioctadec-11-enoyl, n-C18:1) + ATP => ADP + H+ + 1,2-dioctadec-11-enoyl-sn-glycerol 3-phosphate in the cytosol. diacylglycerol kinase (n-C18:1) (EC 2.7.1.107), encoded by SEEM6152_RS30570 or WP_000002900.1.
- (2-Aminoethyl)phosphonate + CTP + H+ => CMP-2-aminoethylphosphonate + Diphosphate in the cytosol. Ethanolamine-Phosphate Cytidylyltransferase (EC 2.7.7.14), encoded by SEEM6152_RS25695.
- sn-Glycero-3-phosphocholine + H2O => Choline + Glycerol 3-phosphate + H+ in the cytosol. Glycerophosphodiester Phosphodiesterase (Glycerophosphocholine) (EC 3.1.4.2, 3.1.4.46), encoded by (WP_000073542.1 or WP_000858943.1 or SEEM6152_RS34790) or SEEM6152_RS33280.
- Choline + NADP+ <=> betaine aldehyde + H+ + NADPH in the cytosol. Choline dehydrogenase (NADP), encoded by SEEM6152_RS26195 or SEEM6152_RS29345 or WP_000152572.1 or SEEM6152_RS40255 or WP_000864935.1.
- cholesterol + Phosphatidylcholine => lysophosphatidylcholine + cholesterol ester in the cytosol. Phosphatidylcholine:Sterol O-Acyltransferase (EC 2.3.1.43), encoded by WP_000118934.1 or SEEM6152_RS38030.
- 2-Acyl-Sn-Glycero-3-Phosphocholine <=> lysophosphatidylcholine in the cytosol. Lysolecithin 2,3-acylmutase, encoded by SEEM6152_RS38325 or WP_000071171.1.
- 1,2-Dianteisoheptadecanoyl-sn-glycerol + ATP => ADP + H+ + 1,2-dianteisoheptadecanoyl-sn-glycerol 3-phosphate (14-methyl-hexadecanoyl, anteiso-C17) in the cytosol. anteisoheptadecanoyl-Diacylglycerol kinase (EC 2.7.1.107), encoded by SEEM6152_RS30570 or WP_000002900.1.
- 1,2-Dianteisopentadecanoyl-sn-glycerol + ATP => ADP + H+ + 1,2-dianteisopentadecanoyl-sn-glycerol 3-phosphate (12-methyl-tetradecanoyl, anteiso-C15) in the cytosol. anteisopentadecanoyl-Diacylglycerol kinase (EC 2.7.1.107), encoded by SEEM6152_RS30570 or WP_000002900.1.
- 1,2-Diisoheptadecanoyl-sn-glycerol + ATP => ADP + H+ + 1,2-diisoheptadecanoyl-sn-glycerol 3-phosphate (15-methyl-hexadecanoyl, iso-C17) in the cytosol. isoheptadecanoyl-Diacylglycerol kinase (EC 2.7.1.107), encoded by WP_000002900.1 or SEEM6152_RS30570.
- 1,2-Diisohexadecanoyl-sn-glycerol + ATP => ADP + H+ + 1,2-diisohexadecanoyl-sn-glycerol 3-phosphate (14-methyl-pentadecanoyl, iso-C16) in the cytosol. isohexadecanoyl-Diacylglycerol kinase (EC 2.7.1.107), encoded by WP_000002900.1 or SEEM6152_RS30570.
- 1,2-Diisopentadecanoyl-sn-glycerol + ATP => ADP + H+ + 1,2-diisopentadecanoyl-sn-glycerol 3-phosphate (13-methyl-tetradecanoyl, iso-C15) in the cytosol. isopentadecanoyl-Diacylglycerol kinase (EC 2.7.1.107), encoded by WP_000002900.1 or SEEM6152_RS30570.
- 1,2-Diisotetradecanoyl-sn-glycerol + ATP => ADP + H+ + 1,2-diisotetradecanoyl-sn-glycerol 3-phosphate (12-methyl-tridecanoyl, iso-C14) in the cytosol. isotetradecanoyl-Diacylglycerol kinase (EC 2.7.1.107), encoded by WP_000002900.1 or SEEM6152_RS30570.
- 1-Acyl-sn-glycero-3-phosphoethanolamine (n-C12:0) + H2O => laurate + sn-Glycero-3-phosphoethanolamine + H+ in the cytosol. Lysophospholipase L1 (2-acylglycerophosphoethanolamine, n-C12:0) (EC 3.1.1.5), encoded by SEEM6152_RS40835 or WP_000487685.1.
- sn-Glycero-3-phosphoethanolamine + H2O => Ethanolamine + Glycerol 3-phosphate + H+ in the cytosol. Glycerophosphodiester phosphodiesterase (Glycerophosphoethanolamine) (EC 3.1.4.46), encoded by (SEEM6152_RS34790 or WP_000858943.1 or WP_000073542.1) or SEEM6152_RS33280.
- 1-Acyl-sn-glycero-3-phosphoethanolamine (n-C14:0) + H2O => sn-Glycero-3-phosphoethanolamine + H+ + tetradecanoate (n-C14:0) in the cytosol. Lysophospholipase L1 (2-acylglycerophosphoethanolamine, n-C14:0) (EC 3.1.1.5), encoded by SEEM6152_RS40835 or WP_000487685.1.
- 1-Acyl-sn-glycero-3-phosphoethanolamine (n-C14:1) + H2O => sn-Glycero-3-phosphoethanolamine + H+ + tetradecenoate (n-C14:1) in the cytosol. Lysophospholipase L1 (2-acylglycerophosphoethanolamine, n-C14:1) (EC 3.1.1.5), encoded by SEEM6152_RS40835 or WP_000487685.1.
- 1-Acyl-sn-glycero-3-phosphoethanolamine (n-C16:0) + H2O => sn-Glycero-3-phosphoethanolamine + H+ + Hexadecanoate (n-C16:0) in the cytosol. Lysophospholipase L1 (2-acylglycerophosphoethanolamine, n-C16:0) (EC 3.1.1.5), encoded by SEEM6152_RS40835 or WP_000487685.1.
- 1-Acyl-sn-glycero-3-phosphoethanolamine (n-C16:1) + H2O => sn-Glycero-3-phosphoethanolamine + H+ + Hexadecenoate (n-C16:1) in the cytosol. Lysophospholipase L1 (2-acylglycerophosphoethanolamine, n-C16:1) (EC 3.1.1.5), encoded by SEEM6152_RS40835 or WP_000487685.1.
- 1-Acyl-sn-glycero-3-phosphoethanolamine (n-C18:0) + H2O => sn-Glycero-3-phosphoethanolamine + H+ + octadecanoate (n-C18:0) in the cytosol. Lysophospholipase L1 (2-acylglycerophosphoethanolamine, n-C18:0) (EC 3.1.1.5), encoded by WP_000487685.1 or SEEM6152_RS40835.
- 1-Acyl-sn-glycero-3-phosphoethanolamine (n-C18:1) + H2O => sn-Glycero-3-phosphoethanolamine + H+ + octadecenoate (n-C18:1) in the cytosol. Lysophospholipase L1 (2-acylglycerophosphoethanolamine, n-C18:1) (EC 3.1.1.5), encoded by SEEM6152_RS40835 or WP_000487685.1.
- 1-Acyl-sn-glycero-3-phosphoglycerol (n-C12:0) + H2O => laurate + Glycerophosphoglycerol + H+ in the cytosol. Lysophospholipase L1 (2-acylglycerophosphoglycerol, n-C12:0) (EC 3.1.1.5), encoded by SEEM6152_RS40835 or WP_000487685.1.
- Glycerophosphoglycerol + H2O => Glycerol 3-phosphate + Glycerol + H+ in the cytosol. Glycerophosphodiester phosphodiesterase (Glycerophosphoglycerol) (EC 3.1.4.46), encoded by (SEEM6152_RS34790 or WP_000073542.1 or WP_000858943.1) or SEEM6152_RS33280.
- 1-Acyl-sn-glycero-3-phosphoglycerol (n-C14:0) + H2O => Glycerophosphoglycerol + H+ + tetradecanoate (n-C14:0) in the cytosol. Lysophospholipase L1 (2-acylglycerophosphoglycerol, n-C14:0) (EC 3.1.1.5), encoded by SEEM6152_RS40835 or WP_000487685.1.
- 1-Acyl-sn-glycero-3-phosphoglycerol (n-C14:1) + H2O => Glycerophosphoglycerol + H+ + tetradecenoate (n-C14:1) in the cytosol. Lysophospholipase L1 (2-acylglycerophosphoglycerol, n-C14:1) (EC 3.1.1.5), encoded by SEEM6152_RS40835 or WP_000487685.1.
- 1-Acyl-sn-glycero-3-phosphoglycerol (n-C16:0) + H2O => Glycerophosphoglycerol + H+ + Hexadecanoate (n-C16:0) in the cytosol. Lysophospholipase L1 (2-acylglycerophosphoglycerol, n-C16:0) (EC 3.1.1.5), encoded by SEEM6152_RS40835 or WP_000487685.1.
- 1-Acyl-sn-glycero-3-phosphoglycerol (n-C16:1) + H2O => Glycerophosphoglycerol + H+ + Hexadecenoate (n-C16:1) in the cytosol. Lysophospholipase L1 (2-acylglycerophosphoglycerol, n-C16:1) (EC 3.1.1.5), encoded by SEEM6152_RS40835 or WP_000487685.1.
- 1-Acyl-sn-glycero-3-phosphoglycerol (n-C18:0) + H2O => Glycerophosphoglycerol + H+ + octadecanoate (n-C18:0) in the cytosol. Lysophospholipase L1 (2-acylglycerophosphoglycerol, n-C18:0) (EC 3.1.1.5), encoded by SEEM6152_RS40835 or WP_000487685.1.
- 1-Acyl-sn-glycero-3-phosphoglycerol (n-C18:1) + H2O => Glycerophosphoglycerol + H+ + octadecenoate (n-C18:1) in the cytosol. Lysophospholipase L1 (2-acylglycerophosphoglycerol, n-C18:1) (EC 3.1.1.5), encoded by WP_000487685.1 or SEEM6152_RS40835.
- 2-dodecanoyl-sn-glycerol 3-phosphate + H2O => laurate + Glycerol 3-phosphate + 2 H+ in the cytosol. Lysophospholipase L2 (2-acylglycerophosphotidate, n-C12:0) (EC 3.1.1.5), encoded by SEEM6152_RS40835 or WP_000487685.1.
- 2-tetradecanoyl-sn-glycerol 3-phosphate + H2O => Glycerol 3-phosphate + 2 H+ + tetradecanoate (n-C14:0) in the cytosol. Lysophospholipase L2 (2-acylglycerophosphotidate, n-C14:0) (EC 3.1.1.5), encoded by SEEM6152_RS40835 or WP_000487685.1.
- 2-tetradec-7-enoyl-sn-glycerol 3-phosphate + H2O => Glycerol 3-phosphate + 2 H+ + tetradecenoate (n-C14:1) in the cytosol. Lysophospholipase L2 (2-acylglycerophosphotidate, n-C14:1) (EC 3.1.1.5), encoded by WP_000487685.1 or SEEM6152_RS40835.
- 2-hexadecanoyl-sn-glycerol 3-phosphate + H2O => Glycerol 3-phosphate + 2 H+ + Hexadecanoate (n-C16:0) in the cytosol. Lysophospholipase L2 (2-acylglycerophosphotidate, n-C16:0) (EC 3.1.1.5), encoded by WP_000487685.1 or SEEM6152_RS40835.
- 2-hexadec-9-enoyl-sn-glycerol 3-phosphate + H2O => Glycerol 3-phosphate + 2 H+ + Hexadecenoate (n-C16:1) in the cytosol. Lysophospholipase L2 (2-acylglycerophosphotidate, n-C16:1) (EC 3.1.1.5), encoded by SEEM6152_RS40835 or WP_000487685.1.
- 2-octadecanoyl-sn-glycerol 3-phosphate + H2O => Glycerol 3-phosphate + 2 H+ + octadecanoate (n-C18:0) in the cytosol. Lysophospholipase L2 (2-acylglycerophosphotidate, n-C18:0) (EC 3.1.1.5), encoded by SEEM6152_RS40835 or WP_000487685.1.
- 2-octadec-11-enoyl-sn-glycerol 3-phosphate + H2O => Glycerol 3-phosphate + 2 H+ + octadecenoate (n-C18:1) in the cytosol. Lysophospholipase L2 (2-acylglycerophosphotidate, n-C18:1) (EC 3.1.1.5), encoded by WP_000487685.1 or SEEM6152_RS40835.
- 2-Acyl-sn-glycero-3-phosphoethanolamine (n-C12:0) + H2O => laurate + sn-Glycero-3-phosphoethanolamine + H+ in the cytosol. Lysophospholipase L2 (2-acylglycerophosphoethanolamine, n-C12:0) (EC 3.1.1.5), encoded by SEEM6152_RS40835 or WP_000487685.1.
- 2-Acyl-sn-glycero-3-phosphoethanolamine (n-C14:0) + H2O => sn-Glycero-3-phosphoethanolamine + H+ + tetradecanoate (n-C14:0) in the cytosol. Lysophospholipase L2 (2-acylglycerophosphoethanolamine, n-C14:0) (EC 3.1.1.5), encoded by WP_000487685.1 or SEEM6152_RS40835.
- 2-Acyl-sn-glycero-3-phosphoethanolamine (n-C14:1) + H2O => sn-Glycero-3-phosphoethanolamine + H+ + tetradecenoate (n-C14:1) in the cytosol. Lysophospholipase L2 (2-acylglycerophosphoethanolamine, n-C14:1) (EC 3.1.1.5), encoded by WP_000487685.1 or SEEM6152_RS40835.
- 2-Acyl-sn-glycero-3-phosphoethanolamine (n-C16:0) + H2O => sn-Glycero-3-phosphoethanolamine + H+ + Hexadecanoate (n-C16:0) in the cytosol. Lysophospholipase L2 (2-acylglycerophosphoethanolamine, n-C16:0) (EC 3.1.1.5), encoded by WP_000487685.1 or SEEM6152_RS40835.
- 2-Acyl-sn-glycero-3-phosphoethanolamine (n-C16:1) + H2O => sn-Glycero-3-phosphoethanolamine + H+ + Hexadecenoate (n-C16:1) in the cytosol. Lysophospholipase L2 (2-acylglycerophosphoethanolamine, n-C16:1) (EC 3.1.1.5), encoded by WP_000487685.1 or SEEM6152_RS40835.
- 2-Acyl-sn-glycero-3-phosphoethanolamine (n-C18:0) + H2O => sn-Glycero-3-phosphoethanolamine + H+ + octadecanoate (n-C18:0) in the cytosol. Lysophospholipase L2 (2-acylglycerophosphoethanolamine, n-C18:0) (EC 3.1.1.5), encoded by WP_000487685.1 or SEEM6152_RS40835.
- 2-Acyl-sn-glycero-3-phosphoethanolamine (n-C18:1) + H2O => sn-Glycero-3-phosphoethanolamine + H+ + octadecenoate (n-C18:1) in the cytosol. Lysophospholipase L2 (2-acylglycerophosphoethanolamine, n-C18:1) (EC 3.1.1.5), encoded by SEEM6152_RS40835 or WP_000487685.1.
- 2-Acyl-sn-glycero-3-phosphoglycerol (n-C12:0) + H2O => laurate + Glycerophosphoglycerol + H+ in the cytosol. Lysophospholipase L2 (2-acylglycerophosphoglycerol, n-C12:0) (EC 3.1.1.5), encoded by WP_000487685.1 or SEEM6152_RS40835.
- 2-Acyl-sn-glycero-3-phosphoglycerol (n-C14:0) + H2O => Glycerophosphoglycerol + H+ + tetradecanoate (n-C14:0) in the cytosol. Lysophospholipase L2 (2-acylglycerophosphoglycerol, n-C14:0) (EC 3.1.1.5), encoded by WP_000487685.1 or SEEM6152_RS40835.
- 2-Acyl-sn-glycero-3-phosphoglycerol (n-C14:1) + H2O => Glycerophosphoglycerol + H+ + tetradecenoate (n-C14:1) in the cytosol. Lysophospholipase L2 (2-acylglycerophosphoglycerol, n-C14:1) (EC 3.1.1.5), encoded by SEEM6152_RS40835 or WP_000487685.1.
- 2-Acyl-sn-glycero-3-phosphoglycerol (n-C16:0) + H2O => Glycerophosphoglycerol + H+ + Hexadecanoate (n-C16:0) in the cytosol. Lysophospholipase L2 (2-acylglycerophosphoglycerol, n-C16:0) (EC 3.1.1.5), encoded by WP_000487685.1 or SEEM6152_RS40835.
- 2-Acyl-sn-glycero-3-phosphoglycerol (n-C16:1) + H2O => Glycerophosphoglycerol + H+ + Hexadecenoate (n-C16:1) in the cytosol. Lysophospholipase L2 (2-acylglycerophosphoglycerol, n-C16:1) (EC 3.1.1.5), encoded by WP_000487685.1 or SEEM6152_RS40835.
- 2-Acyl-sn-glycero-3-phosphoglycerol (n-C18:0) + H2O => Glycerophosphoglycerol + H+ + octadecanoate (n-C18:0) in the cytosol. Lysophospholipase L2 (2-acylglycerophosphoglycerol, n-C18:0) (EC 3.1.1.5), encoded by SEEM6152_RS40835 or WP_000487685.1.
- 2-Acyl-sn-glycero-3-phosphoglycerol (n-C18:1) + H2O => Glycerophosphoglycerol + H+ + octadecenoate (n-C18:1) in the cytosol. Lysophospholipase L2 (2-acylglycerophosphoglycerol, n-C18:1) (EC 3.1.1.5), encoded by SEEM6152_RS40835 or WP_000487685.1.
- H2O + Serine phosphoethanolamine <=> O-phosphonatoethanaminium(1-) + H+ + L-serine in the cytosol. Serine-phosphoethanolamine ethanolaminephosphohydrolase, encoded by SEEM6152_RS31850.
- CTP + O-phosphonatoethanaminium(1-) + H+ => CDP-ethanolamine(1-) + Diphosphate in the cytosol. Phosphoethanolamine Cytidyltransferase (EC 2.7.7.14), encoded by SEEM6152_RS25695.
- 1-alkyl 2-acylglycerol + CDP-ethanolamine(1-) + H+ => 1-alkyl 2-acylglycerol 3-phosphoethanolamine + CMP + H2O in the cytosol. Alkyl Acylglycerol Phosphoethanolamine Transferase, encoded by SEEM6152_RS33995 or WP_000964138.1.
- S-Adenosyl-L-methionine + O-phosphonatoethanaminium(1-) <=> N-methylethanolaminium phosphate(1-) + S-Adenosyl-L-homocysteine + H+ in the cytosol. S-Adenosyl-L-Methionine:Ethanolamine-Phosphate N-Methyltransferase (EC 2.1.1.103), encoded by WP_000138958.1.
- N-methylethanolaminium phosphate(1-) + CTP + H+ <=> CDP-N-methylethanolamine + Diphosphate in the cytosol. CTP:N-methylethanolamine-phosphate cytidylyltransferase, encoded by SEEM6152_RS44140 or WP_000741649.1.

Subsystem: Glycerophospholipid metabolism